One subsystem of Lactobacillus gallinarum DSM 10532 = JCM 2011 (Tjmoutinho/Lactobacillus), a genome-scale metabolic model of Lactobacillus gallinarum DSM 10532 = JCM 2011: 44 reactions and 30 genes.
The model file names no subsystems; reactions are grouped by the subsystem or pathway that their identifiers have in BiGG, VMH, KEGG or MetaCyc, so a group may be only a fragment of its pathway.

- H2O + ATP → ADP + Phosphate + H+ in the cytosol. ATP phosphohydrolase (protein-secreting) (EC 3.6.1.15, 3.6.1.3, 3.6.1.5), encoded by 1423748_._3_._peg_._874.
- H2O + Guanosine 3',5'-bis(diphosphate) → PPi + GDP in the cytosol. guanosine-3',5'-bis(diphosphate) 3'-diphosphohydrolase (EC 3.1.7.2), encoded by 1423748_._3_._peg_._1390.
- ATP + AMP + H+ ⇌ 2 ADP in the cytosol. ATP:AMP phosphotransferase (EC 2.7.4.3), encoded by 1423748_._3_._peg_._538.
- GTP + trdrd → H2O + dGTP + trdox in the cytosol. 2'-Deoxyguanosine 5'-triphosphate:oxydized-thioredoxin 2'-oxidoreductase (EC 1.17.4.2), encoded by 1423748_._3_._peg_._1488.
- H2O + AMP → Phosphate + Adenosine in the cytosol. Adenosine 5'-monophosphate phosphohydrolase (EC 3.1.3.5), encoded by 1423748_._3_._peg_._1201.
- H2O + Adenosine ⇌ D-Ribose + Adenine in the cytosol. Adenosine ribohydrolase (EC 3.2.2.1, 3.2.2.7, 3.2.2.8), encoded by 1423748_._3_._peg_._662.
- H2O + Xanthosine ⇌ D-Ribose + XAN in the cytosol. Xanthosine ribohydrolase (EC 3.2.2.1, 3.2.2.8), encoded by 1423748_._3_._peg_._662.
- H2O + Inosine ⇌ D-Ribose + HYXN in the cytosol. Inosine ribohydrolase (EC 3.2.2.1, 3.2.2.2, 3.2.2.8), encoded by 1423748_._3_._peg_._662.
- H2O + Guanosine ⇌ D-Ribose + Guanine in the cytosol. Guanosine ribohydrolase (EC 3.2.2.1, 3.2.2.8), encoded by 1423748_._3_._peg_._662.
- PRPP + Guanine → PPi + H+ + GMP in the cytosol. GMP:diphosphate 5-phospho-alpha-D-ribosyltransferase (EC 2.4.2.22, 2.4.2.7, 2.4.2.8), encoded by 1423748_._3_._peg_._1652 or 1423748_._3_._peg_._269 or 1423748_._3_._peg_._281.
- NADPH + 2 H+ + GMP → NADP + NH3 + IMP in the cytosol. inosine-5'-phosphate:NADP+ oxidoreductase (aminating) (EC 1.6.6.8, 1.7.1.7), encoded by 1423748_._3_._peg_._1932.
- GTP + L-Aspartate + IMP → Phosphate + GDP + 2 H+ + Adenylosuccinate in the cytosol. IMP:L-aspartate ligase (GDP-forming) (EC 6.3.4.4), encoded by 1423748_._3_._peg_._1931.
- Adenylosuccinate ⇌ AMP + Fumarate in the cytosol. N6-(1,2-dicarboxyethyl)AMP AMP-lyase (fumarate-forming) (EC 4.3.2.2), encoded by 1423748_._3_._peg_._1930 or 1423748_._3_._peg_._1930.
- SAICAR ⇌ H+ + Fumarate + AICAR in the cytosol. 1-(5'-Phosphoribosyl)-5-amino-4-(N-succinocarboxamide)-imidazole AMP-lyase (EC 4.3.2.2), encoded by 1423748_._3_._peg_._1930 or 1423748_._3_._peg_._1930.
- H2O + IMP → Phosphate + Inosine in the cytosol. Inosine 5'-monophosphate phosphohydrolase (EC 3.1.3.5, 3.1.3.99), encoded by 1423748_._3_._peg_._1201.
- H2O + NAD + IMP ⇌ NADH + H+ + XMP in the cytosol. IMP:NAD+ oxidoreductase (EC 1.1.1.205), encoded by 1423748_._3_._peg_._1526.
- H2O + XMP → Phosphate + Xanthosine in the cytosol. Xanthosine 5'-phosphate phosphohydrolase (EC 3.1.3.5), encoded by 1423748_._3_._peg_._1201.
- H2O + GMP → Phosphate + Guanosine in the cytosol. Guanosine 5'-monophosphate phosphohydrolase (EC 3.1.3.5), encoded by 1423748_._3_._peg_._1201.
- ATP + H+ + GMP ⇌ ADP + GDP in the cytosol. ATP:GMP phosphotransferase (EC 2.7.4.8), encoded by 1423748_._3_._peg_._790 or 1423748_._3_._peg_._790.
- H2O + H+ + Guanine → NH3 + XAN in the cytosol. Guanine aminohydrolase (EC 3.5.4.3), encoded by 1423748_._3_._peg_._859.
- PRPP + XAN → PPi + H+ + XMP in the cytosol. XMP:pyrophosphate phosphoribosyltransferase (EC 2.4.2.22, 2.4.2.8), encoded by (1423748_._3_._peg_._1652 or 1423748_._3_._peg_._269 or 1423748_._3_._peg_._281) or 1423748_._3_._peg_._1558.
- PRPP + HYXN → PPi + H+ + IMP in the cytosol. IMP:diphosphate phospho-D-ribosyltransferase (EC 2.4.2.8), encoded by 1423748_._3_._peg_._1652 or 1423748_._3_._peg_._269 or 1423748_._3_._peg_._281.
- PRPP + Adenine → PPi + AMP + H+ in the cytosol. AMP:diphosphate phospho-D-ribosyltransferase (EC 2.4.2.7, 2.4.2.8), encoded by 1423748_._3_._peg_._1722.
- ATP + Adenosine ⇌ ADP + AMP + H+ in the cytosol. ATP:adenosine 5'-phosphotransferase (EC 2.7.1.20, 2.7.1.74), encoded by 1423748_._3_._peg_._1292.
- H2O + H+ + Adenosine → NH3 + Inosine in the cytosol. Adenosine aminohydrolase (EC 3.5.4.4), encoded by 1423748_._3_._peg_._859.
- H2O + ADPribose → AMP + 2 H+ + ribose-5-phosphate in the cytosol. ADPribose ribophosphohydrolase (EC 3.6.1.-, 3.6.1.13, 3.6.1.21), encoded by 1423748_._3_._peg_._182.
- ATP + Glycine + 5-Phosphoribosylamine → ADP + Phosphate + H+ + GAR in the cytosol. 5-Phospho-D-ribosylamine:glycine ligase (ADP-forming) (EC 6.3.4.13), encoded by 1423748_._3_._peg_._1308.
- ADP + trdrd → H2O + dADP + trdox in the cytosol. 2'-Deoxyadenosine 5'-diphosphate:oxidized-thioredoxin 2'-oxidoreductase (EC 1.17.4.1), encoded by 1423748_._3_._peg_._416 and 1423748_._3_._peg_._417.
- ATP + H+ + dAMP ⇌ ADP + dADP in the cytosol. ATP:dAMP phosphotransferase (EC 2.7.4.11, 2.7.4.3), encoded by 1423748_._3_._peg_._538.
- ATP + GTP ⇌ AMP + 2 H+ + Guanosine 5'-triphosphate,3'-diphosphate in the cytosol. ATP:GTP 3'-diphosphotransferase (EC 2.7.6.5), encoded by 1423748_._3_._peg_._1390 or (1423748_._3_._peg_._1218 or 1423748_._3_._peg_._1687).
- ATP → PPi + H+ + cAMP in the cytosol. ATP diphosphate-lyase (cyclizing; 3',5'-cyclic-AMP-forming) (EC 4.6.1.1), encoded by 1423748_._3_._peg_._1686 or 1423748_._3_._peg_._1686.
- H2O + 2',3'-Cyclic AMP → H+ + 3'-AMP in the cytosol. 2',3'-Cyclic AMP 3'-nucleotidohydrolase (EC 3.1.4.16), encoded by 1423748_._3_._peg_._1413.
- H2O + 2',3'-Cyclic GMP → H+ + Gp in the cytosol. 2',3'-Cyclic GMP 3'-nucleotidohydrolase (EC 3.1.4.16), encoded by 1423748_._3_._peg_._1413.
- GDP + trdrd → H2O + dGDP + trdox in the cytosol. 2'-Deoxyguanosine 5'-diphosphate:oxidized-thioredoxin 2'-oxidoreductase (EC 1.17.4.1), encoded by 1423748_._3_._peg_._416 and 1423748_._3_._peg_._417.
- ATP + H+ + dGMP ⇌ ADP + dGDP in the cytosol. ATP:(d)GMP phosphotransferase (EC 2.7.4.12, 2.7.4.8), encoded by 1423748_._3_._peg_._790 or 1423748_._3_._peg_._790.
- ATP + CO2 + NH3 ⇌ ADP + 2 H+ + Carbamoylphosphate in the cytosol. ATP:carbamate phosphotransferase (EC 2.7.2.2), encoded by 1423748_._3_._peg_._1712.
- H2O + 5-Hydroxyisourate → H+ + 5-Hydroxy-2-oxo-4-ureido-2,5-dihydro-1H-imidazole-5-carboxylate in the cytosol. 5-Hydroxyisourate amidohydrolase (EC 3.5.2.17), encoded by 1423748_._3_._peg_._711.
- 5-Hydroxy-2-oxo-4-ureido-2,5-dihydro-1H-imidazole-5-carboxylate → CO2 + (R)-Allantoin in the cytosol. rxn04457, no gene assigned.
- ATP + trdrd → H2O + dATP + trdox in the cytosol. 2'-Deoxyadenosine 5'-triphosphate:oxydized-thioredoxin 2'-oxidoreductase (EC 1.17.4.2), encoded by 1423748_._3_._peg_._1488.
- H2O + dGMP → Phosphate + Deoxyguanosine in the cytosol. 2'-Deoxyguanosine 5'-monophosphate phosphohydrolase (EC 3.1.3.5), encoded by 1423748_._3_._peg_._1201.
- ATP + Deoxyguanosine ⇌ ADP + H+ + dGMP in the cytosol. ATP:deoxyguanosine 5'-phosphotransferase (EC 2.7.1.113), encoded by ((1423748_._3_._peg_._1982 or 1423748_._3_._peg_._1983) and (1423748_._3_._peg_._1982 or 1423748_._3_._peg_._1983)) or (1423748_._3_._peg_._1982 or 1423748_._3_._peg_._1983).
- ATP + Deoxyadenosine ⇌ ADP + H+ + dAMP in the cytosol. ATP:deoxyadenosine 5'-phosphotransferase (EC 2.7.1.76), encoded by (1423748_._3_._peg_._1982 or 1423748_._3_._peg_._1983) and (1423748_._3_._peg_._1982 or 1423748_._3_._peg_._1983).
- H2O + dAMP → Phosphate + Deoxyadenosine in the cytosol. 2'-Deoxyadenosine 5'-monophosphate phosphohydrolase (EC 3.1.3.5), encoded by 1423748_._3_._peg_._1201.
- H2O + H+ + Deoxyadenosine → NH3 + Deoxyinosine in the cytosol. Deoxyadenosine aminohydrolase (EC 3.5.4.4), encoded by 1423748_._3_._peg_._859.

Subsystem: Purine metabolism